AGORA2 Campylobacter coli LMG 23336: Phenylalanine metabolism
Organism: Campylobacter coli LMG 23336
11 reactions and 14 genes.

1. 3-deoxy-D-arabino-heptulosonate 7-phosphate synthetase (DDPA), EC 4.1.2.15
   D-Erythrose 4-phosphate + H2O + Phosphoenolpyruvate => 2-Dehydro-3-deoxy-D-arabino-heptonate 7-phosphate + phosphate  (cytosol)
   Genes: unknown gene and CCO76_RS01080 and unknown gene
   MetaNetX MNXR1486

2. 3-dehydroquinate synthase (DHQS), EC 4.2.3.4
   2-Dehydro-3-deoxy-D-arabino-heptonate 7-phosphate => 3-Dehydroquinate + phosphate  (cytosol)
   Genes: WP_002779005.1 or CCO76_RS03210
   MetaNetX MNXR1594

3. 3-dehydroquinate dehydratase, irreversible (DHQTi), EC 4.2.1.10
   3-Dehydroquinate => 3-Dehydroshikimate + H2O  (cytosol)
   Genes: CCO76_RS01300 or WP_002784836.1
   MetaNetX MNXR55233

4. shikimate dehydrogenase (SHK3Dr), EC 1.1.1.25
   3-Dehydroshikimate + H+ + NADPH <=> NADP+ + Shikimate  (cytosol)
   Genes: CCO76_RS07665 or WP_002783127.1
   MetaNetX MNXR55917

5. shikimate kinase (SHKK), EC 2.7.1.71
   ATP + Shikimate => ADP + H+ + Shikimate 5-phosphate  (cytosol)
   Genes: 887303.3.154_1.peg
   MetaNetX MNXR4842

6. 3-phosphoshikimate 1-carboxyvinyltransferase (PSCVT), EC 2.5.1.19
   Phosphoenolpyruvate + Shikimate 5-phosphate <=> 5-O-(1-Carboxyvinyl)-3-phosphoshikimate + phosphate  (cytosol)
   Genes: 887303.3.461_6.peg
   MetaNetX MNXR4464

7. chorismate synthase (CHORS), EC 4.2.3.5
   5-O-(1-Carboxyvinyl)-3-phosphoshikimate => chorismate + phosphate  (cytosol)
   Genes: 887303.3.770_9.peg
   MetaNetX MNXR1160

8. chorismate mutase (CHORM), EC 5.4.99.5
   chorismate => Prephenate  (cytosol)
   Genes: 887303.3.1396_10_13.peg
   MetaNetX MNXR1159

9. L-arogenate:2-oxoglutarate aminotransferase (LARGNAT), EC 2.6.1.57
   L-Arogenate + Oxaloacetate <=> L-aspartate + Prephenate  (cytosol)
   Genes: 887303.3.1397_17_20.peg or 887303.3.1397_17_20.peg or 887303.3.1579_21.peg or 887303.3.921_21.peg
   MetaNetX MNXR8691

10. prephenate dehydratase (PPNDH), EC 4.2.1.51
   H+ + Prephenate => CO2 + H2O + keto-phenylpyruvate  (cytosol)
   Genes: 887303.3.1396_10_13.peg
   MetaNetX MNXR4404

11. Phenylalanine Transaminase (PHETA1), EC 2.6.1.1, 2.6.1.42, 2.6.1.5, 2.6.1.57, 2.6.1.58, 2.6.1.9
   2-Oxoglutarate + L-phenylalanine <=> L-glutamate + keto-phenylpyruvate  (cytosol)
   Genes: 887303.3.1397_17_20.peg or 887303.3.1397_17_20.peg or 887303.3.1579_21.peg or 887303.3.921_21.peg
   Rhea 25155; KEGG R00694; MetaNetX MNXR102631